Propanoate metabolism - Rhodococcus sp. H-CA8f
KEGG pathway rhoh00640
Organism: Rhodococcus sp. H-CA8f (Prokaryotes > Bacteria > Actinomycetota > Rhodococcus)
Derived from the reference map by orthology, which does not show that the pathway is active here.
Only part of this genome's gene assignments is listed here.
Class: Metabolism > Carbohydrate metabolism

Propanoyl-CoA metabolism, propanoyl-CoA => succinyl-CoA (module M00741, complete in this genome):
(1) Propanoyl-CoA => (S)-Methylmalonyl-CoA. ATP + Propanoyl-CoA + HCO3- <=> ADP + Orthophosphate + (S)-Methylmalonyl-CoA (R01859, EC 6.4.1.3). Catalysed by acetyl-CoA/propionyl-CoA/long-chain acyl-CoA carboxylase, biotin carboxylase, biotin carboxyl carrier protein: CPI83_18700; acetyl-CoA/propionyl-CoA carboxylase carboxyl transferase subunit: CPI83_11865; propionyl-CoA/long-chain acyl-CoA carboxylase carboxyl transferase subunit: CPI83_18650.
(2) (S)-Methylmalonyl-CoA <=> (R)-Methylmalonyl-CoA. (R)-Methylmalonyl-CoA <=> (S)-Methylmalonyl-CoA (R02765, EC 5.1.99.1). Catalysed by methylmalonyl-CoA/ethylmalonyl-CoA epimerase: mce (CPI83_10730).
(3) (R)-Methylmalonyl-CoA <=> Succinyl-CoA (R00833, EC 5.4.99.2). Catalysed by methylmalonyl-CoA mutase: CPI83_14620, mutA (CPI83_14625).

Further reactions:
  Propanoyl-CoA <=> Propenoyl-CoA. Propanoyl-CoA + Oxygen <=> Propenoyl-CoA + Hydrogen peroxide (R12356, EC 1.3.3.6). Catalysed by acyl-CoA oxidase: CPI83_20870.
  Propenoyl-CoA <=> 3-Hydroxypropionyl-CoA. 3-Hydroxypropionyl-CoA <=> Propenoyl-CoA + H2O (R03045, EC 4.2.1.17). Catalysed by enoyl-CoA hydratase: CPI83_10435, CPI83_17745; 3-hydroxyacyl-CoA dehydrogenase / enoyl-CoA hydratase / 3-hydroxybutyryl-CoA epimerase: CPI83_26950.
  3-Oxopropanoate => Acetyl-CoA. 3-Oxopropanoate + CoA + NAD+ <=> Acetyl-CoA + CO2 + NADH + H+ (R00705, EC 1.2.1.18, 1.2.1.27). Catalysed by malonate-semialdehyde dehydrogenase (acetylating) / methylmalonate-semialdehyde dehydrogenase: mmsA (CPI83_04070), mmsA (CPI83_10415), mmsA (CPI83_19150).
  3-Oxopropanoate => Acetyl-CoA. 3-Oxopropanoate + CoA + NADP+ <=> Acetyl-CoA + CO2 + NADPH + H+ (R00706, EC 1.2.1.18). Catalysed by malonate-semialdehyde dehydrogenase (acetylating) / methylmalonate-semialdehyde dehydrogenase: mmsA.
  Oxaloacetate + Propanoyl-CoA <=> 2-Methylcitrate. 2-Methylcitrate + CoA <=> Propanoyl-CoA + Oxaloacetate + H2O (R00931, EC 2.3.3.5). Catalysed by 2-methylcitrate synthase: CPI83_05120.
  2-Methylcitrate => (Z)-But-2-ene-1,2,3-tricarboxylate. 2-Methylcitrate <=> (Z)-But-2-ene-1,2,3-tricarboxylate + H2O (R04424, EC 4.2.1.79). Catalysed by 2-methylcitrate dehydratase: CPI83_05110.
  (Z)-But-2-ene-1,2,3-tricarboxylate <=> (2S,3R)-3-Hydroxybutane-1,2,3-tricarboxylate. (2S,3R)-3-Hydroxybutane-1,2,3-tricarboxylate <=> (Z)-But-2-ene-1,2,3-tricarboxylate + H2O (R04425, EC 4.2.1.99). Catalysed by aconitate hydratase A / 2-methylisocitrate dehydratase: acnA (CPI83_14725).
  (2S,3R)-3-Hydroxybutane-1,2,3-tricarboxylate <=> Succinate. (2S,3R)-3-Hydroxybutane-1,2,3-tricarboxylate <=> Pyruvate + Succinate (R00409, EC 4.1.3.30). Catalysed by isocitrate/methylisocitrate lyase: CPI83_21310; methylisocitrate lyase: prpB (CPI83_05115).
  Propanoyl-CoA <=> Propionyladenylate. Propionyladenylate + CoA <=> AMP + Propanoyl-CoA (R00926, EC 6.2.1.1, 6.2.1.17). Catalysed by acetyl-CoA synthetase: CPI83_01480, CPI83_17100, acs (CPI83_26420); propionyl-CoA synthetase: prpE (CPI83_07425).
  Propionyladenylate <=> Propanoate. ATP + Propanoate <=> Diphosphate + Propionyladenylate (R01354, EC 6.2.1.1, 6.2.1.17). Catalysed by acetyl-CoA synthetase: CPI83_01480, CPI83_17100, acs; propionyl-CoA synthetase: prpE.
  Propanoyl phosphate <=> Propanoyl-CoA. Propanoyl-CoA + Orthophosphate <=> Propanoyl phosphate + CoA (R00921, EC 2.3.1.8). Catalysed by phosphate acetyltransferase: CPI83_21820.
  Thiamin diphosphate + 2-Oxobutanoate => 2-(alpha-Hydroxypropyl)thiamine diphosphate. 2-Oxobutanoate + Thiamin diphosphate <=> 2-(alpha-Hydroxypropyl)thiamine diphosphate + CO2 (R10996, EC 1.2.4.4). Catalysed by 2-oxoisovalerate dehydrogenase E1 component subunit alpha: pdhA (CPI83_00375), pdhA (CPI83_10290); 2-oxoisovalerate dehydrogenase E1 component subunit beta: CPI83_00380, CPI83_10285.
  2-(alpha-Hydroxypropyl)thiamine diphosphate + Enzyme N6-(lipoyl)lysine <=> Enzyme N6-(S-propyldihydrolipoyl)lysine + Thiamin diphosphate (R10997, EC 1.2.4.4). Catalysed by 2-oxoisovalerate dehydrogenase E1 component subunit alpha: pdhA; 2-oxoisovalerate dehydrogenase E1 component subunit beta: CPI83_00380, CPI83_10285.
  Enzyme N6-(S-propyldihydrolipoyl)lysine => Enzyme N6-(dihydrolipoyl)lysine + Propanoyl-CoA. Propanoyl-CoA + Enzyme N6-(dihydrolipoyl)lysine <=> CoA + Enzyme N6-(S-propyldihydrolipoyl)lysine (R10998, EC 2.3.1.168). Catalysed by 2-oxoisovalerate dehydrogenase E2 component (dihydrolipoyl transacylase): CPI83_00385, CPI83_10280.
  Enzyme N6-(dihydrolipoyl)lysine => Enzyme N6-(lipoyl)lysine. Enzyme N6-(dihydrolipoyl)lysine + NAD+ <=> Enzyme N6-(lipoyl)lysine + NADH + H+ (R07618, EC 1.8.1.4). Catalysed by dihydrolipoyl dehydrogenase: lpdA (CPI83_00390), lpdA (CPI83_05145), lpdA (CPI83_07300), lpdA (CPI83_21485).
  Propanoate <=> Propanoyl phosphate. ATP + Propanoate <=> ADP + Propanoyl phosphate (R01353, EC 2.7.2.1). Catalysed by acetate kinase: CPI83_21815.
  beta-Alanine <=> 3-Oxopropanoate. beta-Alanine + 2-Oxoglutarate <=> 3-Oxopropanoate + L-Glutamate (R00908, EC 2.6.1.19). Catalysed by 4-aminobutyrate aminotransferase / (S)-3-amino-2-methylpropionate transaminase / 5-aminovalerate transaminase: gabT (CPI83_02390), gabT (CPI83_25975).
  Acetyl-CoA => Malonyl-CoA. ATP + Acetyl-CoA + HCO3- <=> ADP + Orthophosphate + Malonyl-CoA (R00742, EC 6.4.1.2). Catalysed by acetyl-CoA/propionyl-CoA/long-chain acyl-CoA carboxylase, biotin carboxylase, biotin carboxyl carrier protein: CPI83_18700; acetyl-CoA/propionyl-CoA carboxylase carboxyl transferase subunit: CPI83_11865.
  (S)-Methylmalonate semialdehyde => Propanoyl-CoA. (S)-Methylmalonate semialdehyde + CoA + NAD+ <=> Propanoyl-CoA + CO2 + NADH + H+ (R00935, EC 1.2.1.27). Catalysed by malonate-semialdehyde dehydrogenase (acetylating) / methylmalonate-semialdehyde dehydrogenase: mmsA.
  Succinate <=> Succinyl-CoA. ATP + Succinate + CoA <=> ADP + Orthophosphate + Succinyl-CoA (R00405, EC 6.2.1.5). Catalysed by succinyl-CoA synthetase alpha subunit: CPI83_08095; succinyl-CoA synthetase beta subunit: CPI83_08090.
  2-Hydroxybutanoic acid <=> 2-Oxobutanoate. 2-Hydroxybutanoic acid + NAD+ <=> 2-Oxobutanoate + NADH + H+ (R01000, EC 1.1.1.27). Catalysed by L-lactate dehydrogenase: CPI83_09175.

Modules complete in this genome:
  Propanoyl-CoA metabolism, propanoyl-CoA => succinyl-CoA (M00741)
  Methylcitrate cycle (M00982)
